One subsystem of AGORA2 Salmonella enterica subsp enterica serovar Enteritidis str CDC 2010K 0968, a genome-scale metabolic model of Salmonella enterica subsp enterica serovar Enteritidis str CDC 2010K 0968, version 2.01: 13 reactions and 12 genes.

- N6-(1,2-Dicarboxyethyl)-AMP <=> AMP + Fumarate in the cytosol. adenylsuccinate lyase (EC 4.3.2.2), encoded by SEEE0968_RS11155.
- (S)-2-[5-Amino-1-(5-phospho-D-ribosyl)imidazole-4-carboxamido]succinate <=> 5-Amino-1-(5-Phospho-D-ribosyl)imidazole-4-carboxamide + Fumarate in the cytosol. adenylosuccinate lyase (EC 4.3.2.2), encoded by SEEE0968_RS11155.
- 10-Formyltetrahydrofolate + 5-Amino-1-(5-Phospho-D-ribosyl)imidazole-4-carboxamide <=> 5-Formamido-1-(5-phospho-D-ribosyl)imidazole-4-carboxamide + 5,6,7,8-Tetrahydrofolate in the cytosol. Phosphoribosylaminoimidazolecarboxamide Formyltransferase (EC 2.1.2.3), encoded by 886715.3.4200_12.peg.
- H2O + IMP <=> 5-Formamido-1-(5-phospho-D-ribosyl)imidazole-4-carboxamide in the cytosol. IMP Cyclohydrolase (EC 2.1.2.3, 3.5.4.10), encoded by 886715.3.4200_12.peg.
- L-glutamine + H2O + 5-Phospho-alpha-D-ribose 1-diphosphate => L-glutamate + Diphosphate + 5-Phospho-beta-D-ribosylamine in the cytosol. Glutamine Phosphoribosyldiphosphate Amidotransferase (EC 2.4.2.14), encoded by 886715.3.676.peg.
- ATP + Glycine + 5-Phospho-beta-D-ribosylamine => ADP + N1-(5-Phospho-D-ribosyl)glycinamide + H+ + phosphate in the cytosol. phosphoribosylglycinamide synthetase (EC 6.3.4.13), encoded by 886715.3.4199.peg.
- 10-Formyltetrahydrofolate + N1-(5-Phospho-D-ribosyl)glycinamide => N2-Formyl-N1-(5-phospho-D-ribosyl)glycinamide + H+ + 5,6,7,8-Tetrahydrofolate in the cytosol. phosphoribosylglycinamide formyltransferase, irreversible (EC 2.1.2.2), encoded by 886715.3.2802_4.peg or 886715.3.3933_3.peg.
- ATP + N2-Formyl-N1-(5-phospho-D-ribosyl)glycinamide + L-glutamine + H2O => ADP + 2-(Formamido)-N1-(5-phospho-D-ribosyl)acetamidine + L-glutamate + H+ + phosphate in the cytosol. Phosphoribosylformylglycinamidine Synthase (EC 6.3.5.3), encoded by 886715.3.1491_5_6.peg or 886715.3.1491_5_6.peg.
- ATP + 2-(Formamido)-N1-(5-phospho-D-ribosyl)acetamidine => ADP + 5-amino-1-(5-phospho-D-ribosyl)imidazole + 2 H+ + phosphate in the cytosol. phosphoribosylaminoimidazole synthase (EC 6.3.3.1), encoded by 886715.3.3934_8.peg.
- 5-amino-1-(5-phospho-D-ribosyl)imidazole + ATP + Bicarbonate => 5-amino-1-(5-phospho-D-ribosyl)imidazole-4-carboxylate + ADP + H+ + phosphate in the cytosol. Phosphoribosylaminoimidazole carboxylase (EC 4.1.1.21), encoded by 886715.3.1156_15.peg.
- 5-amino-1-(5-phospho-D-ribosyl)imidazole-4-carboxylate + L-aspartate + ATP => (S)-2-[5-Amino-1-(5-phospho-D-ribosyl)imidazole-4-carboxamido]succinate + ADP + H+ + phosphate in the cytosol. phosphoribosylaminoimidazolesuccinocarboxamide synthase (EC 6.3.2.6), encoded by 886715.3.3949_10.peg.
- ATP + Formate + N1-(5-Phospho-D-ribosyl)glycinamide => ADP + N2-Formyl-N1-(5-phospho-D-ribosyl)glycinamide + H+ + phosphate in the cytosol. GAR transformylase-T (EC 2.1.2.-), encoded by SEEE0968_RS14795.
- ATP + Inosine => ADP + H+ + IMP in the cytosol. Insosine Kinase (EC 2.7.1.73), encoded by SEEE0968_RS18200.

Subsystem: Purine synthesis